KBase model GCF_000063585.1: Fatty acid biosynthesis
Organism: Clostridium botulinum A str. ATCC 3502
20 reactions and 10 genes.
The model file names no subsystems; reactions are grouped by the subsystem or pathway that their identifiers have in BiGG, VMH, KEGG or MetaCyc, so a group may be only a fragment of its pathway.

1. biotin-carboxyl-carrier-protein:carbon-dioxide ligase (ADP-forming), EC 6.3.4.14
   ATP + H2CO3 + Holo-[carboxylase] <=> ADP + Phosphate + H+ + Carboxybiotin-carboxyl-carrier protein  (cytosol)
   Genes: accB and CBO_RS17875 and CBO_RS05680

2. [Acyl-carrier-protein] acetyltransferase
   CoA + H+ + hexadecanoyl-acp <=> Palmitoyl-CoA + ACP  (cytosol)
   Genes: fabD

3. Malonyl-CoA:[acyl-carrier-protein] S-malonyltransferase, EC 2.3.1.39, 2.3.1.85, 2.3.1.86
   H+ + Malonyl-CoA + ACP <=> CoA + Malonyl-acyl-carrierprotein-  (cytosol)
   Genes: fabD

4. butyryl-[acyl-carrier protein]:malonyl-[acyl-carrier-protein] C-acyltransferase (decarboxylating), EC 2.3.1.179, 2.3.1.180, 2.3.1.41
   Butyryl-ACP + Malonyl-acyl-carrierprotein- => CO2 + 3-Oxohexanoyl-[acp] + ACP  (cytosol)
   Genes: fabF and CBO_RS17915 and CBO_RS12665

5. (3R)-3-Hydroxyhexanoyl-[acyl-carrier-protein]:NADP+ oxidoreductase, EC 1.1.1.100, 2.3.1.85, 2.3.1.86
   NADP + D-3-Hydroxyhexanoyl-[acp] <=> NADPH + 3-Oxohexanoyl-[acp]  (cytosol)
   Genes: ymfI and fabG

6. acetyl-CoA:[acyl-carrier-protein] S-acetyltransferase, EC 2.3.1.179, 2.3.1.180, 2.3.1.38
   Acetyl-CoA + ACP <=> CoA + Acetyl-ACP  (cytosol)
   Genes: fabF and CBO_RS12665 and CBO_RS17915

7. Acyl-[acyl-carrier-protein]:malonyl-[acyl-carrier-protein] C-acyltransferase (decarboxylating), EC 2.3.1.179, 2.3.1.180, 2.3.1.41
   Malonyl-acyl-carrierprotein- + Acetyl-ACP => CO2 + Acetoacetyl-ACP + ACP  (cytosol)
   Genes: fabF and CBO_RS17915 and CBO_RS12665

8. (3R)-3-Hydroxybutanoyl-[acyl-carrier protein]:NADP+ oxidoreductase, EC 1.1.1.100, 2.3.1.85, 2.3.1.86
   NADP + (R)-3-Hydroxybutanoyl-[acyl-carrier protein] <=> NADPH + Acetoacetyl-ACP  (cytosol)
   Genes: ymfI and fabG

9. hexanoyl-[acyl-carrier protein]:malonyl-[acyl-carrier-protein] C-acyltransferase (decarboxylating), EC 2.3.1.179, 2.3.1.180, 2.3.1.41
   H+ + Hexanoyl-ACP + Malonyl-acyl-carrierprotein- => CO2 + 3-oxooctanoyl-acp + ACP  (cytosol)
   Genes: fabF and CBO_RS17915 and CBO_RS12665

10. (3R)-3-Hydroxyoctanoyl-[acyl-carrier-protein]:NADP+ oxidoreductase, EC 1.1.1.100, 2.3.1.85, 2.3.1.86
   NADP + (R)-3-Hydroxyoctanoyl-[acyl-carrier protein] <=> NADPH + H+ + 3-oxooctanoyl-acp  (cytosol)
   Genes: ymfI and fabG

11. Decanoyl-[acyl-carrier protein]:malonyl-[acyl-carrier-protein] C-acyltransferase (decarboxylating), EC 2.3.1.179, 2.3.1.180, 2.3.1.41
   Decanoyl-ACP + Malonyl-acyl-carrierprotein- => CO2 + 3-oxododecanoyl-acp + ACP  (cytosol)
   Genes: fabF and CBO_RS12665 and CBO_RS17915

12. (3R)-3-Hydroxydodecanoyl-[acyl-carrier-protein]:NADP+ oxidoreductase, EC 1.1.1.100, 2.3.1.85, 2.3.1.86
   NADP + D-3-Hydroxydodecanoyl-[acp] <=> NADPH + 3-oxododecanoyl-acp  (cytosol)
   Genes: ymfI and fabG

13. dodecanoyl-[acyl-carrier-protein]:malonyl-[acyl-carrier-protein] C-acyltransferase (decarboxylating), EC 2.3.1.179, 2.3.1.180, 2.3.1.41
   Dodecanoyl-ACP + Malonyl-acyl-carrierprotein- => CO2 + 3-oxotetradecanoyl-acp + ACP  (cytosol)
   Genes: fabF and CBO_RS17915 and CBO_RS12665

14. (3R)-3-Hydroxytetradecanoyl-[acyl-carrier-protein]:NADP+ oxidoreductase, EC 1.1.1.100, 2.3.1.85, 2.3.1.86
   NADP + HMA <=> NADPH + 3-oxotetradecanoyl-acp  (cytosol)
   Genes: ymfI and fabG

15. Tetradecanoyl-[acyl-carrier protein]:malonyl-[acyl-carrier-protein] C-acyltransferase (decarboxylating), EC 2.3.1.179, 2.3.1.180, 2.3.1.41
   Myristoyl-ACP + Malonyl-acyl-carrierprotein- => CO2 + 3-oxohexadecanoyl-acp + ACP  (cytosol)
   Genes: fabF and CBO_RS12665 and CBO_RS17915

16. (3R)-3-Hydroxypalmitoyl-[acyl-carrier-protein]:NADP+ oxidoreductase, EC 1.1.1.100, 2.3.1.85, 2.3.1.86
   NADP + R-3-hydroxypalmitoyl-acyl-carrierprotein- <=> NADPH + 3-oxohexadecanoyl-acp  (cytosol)
   Genes: ymfI and fabG

17. Octanoyl-[acyl-carrier protein]:malonyl-[acyl-carrier-protein] C-acyltransferase (decarboxylating), EC 2.3.1.179, 2.3.1.180, 2.3.1.41
   Octanoyl-ACP + Malonyl-acyl-carrierprotein- => CO2 + 3-oxodecanoyl-acp + ACP  (cytosol)
   Genes: fabF and CBO_RS17915 and CBO_RS12665

18. (3R)-3-Hydroxydecanoyl-[acyl-carrier-protein]:NADP+ oxidoreductase, EC 1.1.1.100, 2.3.1.85, 2.3.1.86
   NADP + (R)-3-Hydroxydecanoyl-[acyl-carrier protein] <=> NADPH + H+ + 3-oxodecanoyl-acp  (cytosol)
   Genes: ymfI and fabG

19. fatty-acid--CoA ligase (hexadecenoate), peroxisomal
   ATP + CoA + hexadecenoate => PPi + AMP + Hexadecenoyl-CoA  (cytosol)
   Genes: CBO_RS12660

20. Palmitate:CoA ligase (AMP-forming), EC 6.2.1.3
   ATP + CoA + Palmitate => PPi + AMP + H+ + Palmitoyl-CoA  (cytosol)
   Genes: CBO_RS12660